KBase model GCF_000016985.1: Glyoxylate and dicarboxylate metabolism
Organism: Alkaliphilus metalliredigens QYMF
12 reactions and 12 genes.
The model file names no subsystems; reactions are grouped by the subsystem or pathway that their identifiers have in BiGG, VMH, KEGG or MetaCyc, so a group may be only a fragment of its pathway.

1. (3R)-3-Hydroxybutanoyl-CoA hydro-lyase (rxn02168_c0), EC 4.2.1.55
   (R)-3-Hydroxybutanoyl-CoA ⇌ H2O + Crotonyl-CoA  (cytosol)
   Genes: AMET_RS15215
   KEGG R03027

2. (R)-Glycerate:NAD+ oxidoreductase (rxn01280_c0), EC 1.1.1.60
   NAD + Glycerate ⇌ NADH + H+ + Tartronate semialdehyde  (cytosol)
   Genes: AMET_RS14585
   KEGG R01745

3. (R)-Glycerate:NADP+ oxidoreductase (rxn01281_c0), EC 1.1.1.60
   NADP + Glycerate ⇌ NADPH + H+ + Tartronate semialdehyde  (cytosol)
   Genes: AMET_RS14585
   KEGG R01747

4. (R,R)-tartrate hydro-lyase (oxaloacetate-forming) (rxn00245_c0), EC 4.2.1.32
   Tartrate → H2O + Oxaloacetate  (cytosol)
   Genes: AMET_RS16765 or AMET_RS16770
   KEGG R00339

5. hydrogen-peroxide:hydrogen-peroxide oxidoreductase (rxn00006_c0), EC 1.11.1.21, 1.11.1.6
   2 H2O2 → 2 H2O + O2  (cytosol)
   Genes: AMET_RS02570 and AMET_RS19315 and AMET_RS07740
   KEGG R00009

6. tartrate dehydrogenase (rxn04143_c0), EC 1.1.1.93
   NAD + Tartrate ⇌ NADH + H+ + Oxaloglycolate  (cytosol)
   Genes: AMET_RS20985
   KEGG R06180

7. meso-Tartaric acid:NAD+ oxidoreductase (rxn01847_c0), EC 1.1.1.93
   NAD + meso-Tartrate ⇌ NADH + H+ + Oxaloglycolate  (cytosol)
   Genes: AMET_RS20985
   KEGG R02545

8. 4-hydroxy-2-oxoglutarate glyoxylate-lyase (pyruvate-forming) (rxn00328_c0), EC 4.1.3.16, 4.1.3.42
   4-Hydroxy-2-oxoglutarate ⇌ Pyruvate + Glyoxalate  (cytosol)
   Genes: AMET_RS06220
   KEGG R00470

9. Glycolate:NADP+ oxidoreductase (rxn00324_c0), EC 1.1.1.26, 1.1.1.79
   NADP + Glycolate ⇌ NADPH + Glyoxalate + H+  (cytosol)
   Genes: AMET_RS03380
   KEGG R00465

10. Glycolate:NAD+ oxidoreductase (rxn00512_c0), EC 1.1.1.26, 1.1.1.29, 1.1.99.14
   NAD + Glycolate ⇌ NADH + Glyoxalate + H+  (cytosol)
   Genes: AMET_RS03380
   KEGG R00717

11. Formate:NAD+ oxidoreductase (rxn00371_c0), EC 1.17.1.9, 1.2.1.2
   NAD + Formate → NADH + CO2  (cytosol)
   Genes: AMET_RS23215 or AMET_RS04945
   KEGG R00519

12. glycolaldehyde:NAD+ oxidoreductase (rxn00979_c0), EC 1.2.1.21
   H2O + NAD + Glycolaldehyde → NADH + 2 H+ + Glycolate  (cytosol)
   KEGG R01333

Genes: AMET_RS15215, AMET_RS14585, AMET_RS16765, AMET_RS16770, AMET_RS03380, AMET_RS02570, AMET_RS19315, AMET_RS07740, AMET_RS20985, AMET_RS06220, AMET_RS23215, AMET_RS04945